Glycerophospholipid metabolism in Escherichia coli SMS-3-5 (part 1 of 2)
Subsystem of iEcSMS35_1347 (USDBioinformatics/SBML2DB), a genome-scale metabolic model of Escherichia coli SMS-3-5. It holds 248 reactions and 26 genes.
The model file names no subsystems; reactions are grouped by the subsystem or pathway that their identifiers have in BiGG, VMH, KEGG or MetaCyc, so a group may be only a fragment of its pathway.

reaction | equation | compartment | EC | gene rule | PMID
acyl-(acyl carrier protein):phosphate acyltransferase (C12:0) | Dodecanoyl-ACP (n-C12:0ACP) + H+ + Phosphate → acyl carrier protein + Dodecanoly-phosphate (n-C12:0) | cytosol | - | acpP and plsX | -
acyl-phosphate:glycerol-3-phosphate acyltransferase (C12:0) | Dodecanoly-phosphate (n-C12:0) + Glycerol 3-phosphate → 1-dodecanoyl-sn-glycerol 3-phosphate + H+ + Phosphate | cytosol | - | EcSMS35_3352 | -
1-tetradecanoyl-sn-glycerol 3-phosphate O-acyltransferase (n-C12:0) | 1-dodecanoyl-sn-glycerol 3-phosphate + Dodecanoyl-ACP (n-C12:0ACP) → acyl carrier protein + 1,2-didodecanoyl-sn-glycerol 3-phosphate | cytosol | 2.3.1.51 | plsC | -
CDP-diacylglycerol synthetase (n-C12:0) | CTP + H+ + 1,2-didodecanoyl-sn-glycerol 3-phosphate → CDP-1,2-didodecanoylglycerol + Diphosphate | cytosol | 2.7.7.41 | cdsA1 | -
CDP-Diacylglycerol pyrophostatase (n-C12:0) | CDP-1,2-didodecanoylglycerol + H2O → CMP + 2 H+ + 1,2-didodecanoyl-sn-glycerol 3-phosphate | cytosol | 3.6.1.26 | cdh | -
Phosphatidate phosphatase (n-C12:0) | H2O + 1,2-didodecanoyl-sn-glycerol 3-phosphate → 1,2-Diacyl-sn-glycerol (didodecanoyl, n-C12:0) + Phosphate | cytosol | - | pgpB | -
diacylglycerol kinase (n-C12:0) | 1,2-Diacyl-sn-glycerol (didodecanoyl, n-C12:0) + ATP → ADP + H+ + 1,2-didodecanoyl-sn-glycerol 3-phosphate | cytosol | - | dgkA | -
Phosphatidylglycerol synthase (n-C12:0) | CDP-1,2-didodecanoylglycerol + Glycerol 3-phosphate → CMP + H+ + Phosphatidylglycerophosphate (didodecanoyl, n-C12:0) | cytosol | 2.7.8.5 | pgsA | -
phosphatidylglycerol phosphate phosphatase (n-C14:0) | H2O + Phosphatidylglycerophosphate (didodecanoyl, n-C12:0) → Phosphatidylglycerol (didodecanoyl, n-C12:0) + Phosphate | cytosol | 3.1.3.27 | pgpB or pgpA | -
Lysophospholipase L2 (acyltransferase, 2-acyl-glycerophosphoethanolamine, n-C12:0) | 2-Acyl-sn-glycero-3-phosphoethanolamine (n-C12:0) + Phosphatidylglycerol (didodecanoyl, n-C12:0) → acyl phosphatidylglycerol (n-C12:0) + sn-Glycero-3-phosphoethanolamine | cytosol | - | pldB | -
Glycerophosphodiester phosphodiesterase (Glycerophosphoethanolamine) | sn-Glycero-3-phosphoethanolamine + H2O → Ethanolamine + Glycerol 3-phosphate + H+ | cytosol | 3.1.4.2, 3.1.4.46 | EcSMS35_3727 | -
acyl-phosphate:glycerol-3-phosphate acyltransferase (C14:0) | Glycerol 3-phosphate + Tetradecanoyl-phosphate (n-C14:0) → 1-tetradecanoyl-sn-glycerol 3-phosphate + H+ + Phosphate | cytosol | - | EcSMS35_3352 | -
1-tetradecanoyl-sn-glycerol 3-phosphate O-acyltransferase (n-C14:0) | 1-tetradecanoyl-sn-glycerol 3-phosphate + Myristoyl-ACP (n-C14:0ACP) → acyl carrier protein + 1,2-ditetradecanoyl-sn-glycerol 3-phosphate | cytosol | 2.3.1.51 | plsC | -
CDP-diacylglycerol synthetase (n-C14:0) | CTP + H+ + 1,2-ditetradecanoyl-sn-glycerol 3-phosphate → CDP-1,2-ditetradecanoylglycerol + Diphosphate | cytosol | 2.7.7.41 | cdsA1 | -
CDP-Diacylglycerol pyrophostatase (n-C14:0) | CDP-1,2-ditetradecanoylglycerol + H2O → CMP + 2 H+ + 1,2-ditetradecanoyl-sn-glycerol 3-phosphate | cytosol | 3.6.1.26 | cdh | -
Phosphatidate phosphatase (n-C14:0) | H2O + 1,2-ditetradecanoyl-sn-glycerol 3-phosphate → 1,2-Diacyl-sn-glycerol (ditetradecanoyl, n-C14:0) + Phosphate | cytosol | - | pgpB | -
diacylglycerol kinase (n-C14:0) | 1,2-Diacyl-sn-glycerol (ditetradecanoyl, n-C14:0) + ATP → ADP + H+ + 1,2-ditetradecanoyl-sn-glycerol 3-phosphate | cytosol | - | dgkA | -
Phosphatidylglycerol synthase (n-C14:0) | CDP-1,2-ditetradecanoylglycerol + Glycerol 3-phosphate → CMP + H+ + Phosphatidylglycerophosphate (ditetradecanoyl, n-C14:0) | cytosol | - | pgsA | -
phosphatidylglycerol phosphate phosphatase (n-C14:0) | H2O + Phosphatidylglycerophosphate (ditetradecanoyl, n-C14:0) → Phosphatidylglycerol (ditetradecanoyl, n-C14:0) + Phosphate | cytosol | - | pgpB or pgpA | -
Lysophospholipase L2 (acyltransferase, 2-acyl-glycerophosphoethanolamine, n-C14:0) | 2-Acyl-sn-glycero-3-phosphoethanolamine (n-C14:0) + Phosphatidylglycerol (ditetradecanoyl, n-C14:0) → acyl phosphatidylglycerol (n-C14:0) + sn-Glycero-3-phosphoethanolamine | cytosol | - | pldB | -
Lysophospholipase L2 (acyltransferase, 2-acyl-glycerophosphoglycerol, n-C14:0) | 2-Acyl-sn-glycero-3-phosphoglycerol (n-C14:0) + Phosphatidylglycerol (ditetradecanoyl, n-C14:0) → acyl phosphatidylglycerol (n-C14:0) + Glycerophosphoglycerol | cytosol | - | pldB | -
Glycerophosphodiester phosphodiesterase (Glycerophosphoglycerol) | Glycerophosphoglycerol + H2O → Glycerol 3-phosphate + Glycerol + H+ | cytosol | 3.1.4.46 | EcSMS35_3727 | -
acyl-phosphate:glycerol-3-phosphate acyltransferase (C14:1) | Glycerol 3-phosphate + Tetradecanoyl-phosphate (n-C14:1) → 1-tetradec-7-enoyl-sn-glycerol 3-phosphate + H+ + Phosphate | cytosol | - | EcSMS35_3352 | -
1-tetradec-7-enoyl-sn-glycerol 3-phosphate O-acyltransferase (n-C14:1) | 1-tetradec-7-enoyl-sn-glycerol 3-phosphate + cis-tetradec-7-enoyl-[acyl-carrier protein] (n-C14:1) → acyl carrier protein + 1,2-ditetradec-7-enoyl-sn-glycerol 3-phosphate | cytosol | 2.3.1.51 | plsC | -
CDP-diacylglycerol synthetase (n-C14:1) | CTP + H+ + 1,2-ditetradec-7-enoyl-sn-glycerol 3-phosphate → CDP-1,2-ditetradec-7-enoylglycerol + Diphosphate | cytosol | 2.7.7.41 | cdsA1 | -
CDP-Diacylglycerol pyrophostatase (n-C14:1) | CDP-1,2-ditetradec-7-enoylglycerol + H2O → CMP + 2 H+ + 1,2-ditetradec-7-enoyl-sn-glycerol 3-phosphate | cytosol | 3.6.1.26 | cdh | -
Phosphatidate phosphatase (n-C14:1) | H2O + 1,2-ditetradec-7-enoyl-sn-glycerol 3-phosphate → 1,2-Diacyl-sn-glycerol (ditetradec-7-enoyl, n-C14:1) + Phosphate | cytosol | - | pgpB | -
diacylglycerol kinase (n-C14:1) | 1,2-Diacyl-sn-glycerol (ditetradec-7-enoyl, n-C14:1) + ATP → ADP + H+ + 1,2-ditetradec-7-enoyl-sn-glycerol 3-phosphate | cytosol | - | dgkA | -
Phosphatidylglycerol synthase (n-C14:1) | CDP-1,2-ditetradec-7-enoylglycerol + Glycerol 3-phosphate → CMP + H+ + Phosphatidylglycerophosphate (ditetradec-7-enoyl, n-C14:1) | cytosol | - | pgsA | -
phosphatidylglycerol phosphate phosphatase (n-C14:1) | H2O + Phosphatidylglycerophosphate (ditetradec-7-enoyl, n-C14:1) → Phosphatidylglycerol (ditetradec-7-enoyl, n-C14:1) + Phosphate | cytosol | - | pgpB or pgpA | -
Lysophospholipase L2 (acyltransferase, 2-acyl-glycerophosphoethanolamine, n-C14:1) | 2-Acyl-sn-glycero-3-phosphoethanolamine (n-C14:1) + Phosphatidylglycerol (ditetradec-7-enoyl, n-C14:1) → acyl phosphatidylglycerol (n-C14:1) + sn-Glycero-3-phosphoethanolamine | cytosol | - | pldB | -
Lysophospholipase L2 (acyltransferase, 2-acyl-glycerophosphoglycerol, n-C14:1) | 2-Acyl-sn-glycero-3-phosphoglycerol (n-C14:1) + Phosphatidylglycerol (ditetradec-7-enoyl, n-C14:1) → acyl phosphatidylglycerol (n-C14:1) + Glycerophosphoglycerol | cytosol | - | pldB | -
Phosphatidylserine syntase (n-C14:1) | CDP-1,2-ditetradec-7-enoylglycerol + L-Serine → CMP + H+ + phosphatidylserine (ditetradec-7-enoyl, n-C14:1) | cytosol | - | pssA | -
Phosphatidylserine decarboxylase (n-C14:1) | H+ + phosphatidylserine (ditetradec-7-enoyl, n-C14:1) → CO2 + phosphatidylethanolamine (ditetradec-7-enoyl, n-C14:1) | cytosol | - | psd | -
acyl-phosphate:glycerol-3-phosphate acyltransferase (C16:0) | Glycerol 3-phosphate + Hexadecanoyl-phosphate (n-C16:0) → 1-hexadecanoyl-sn-glycerol 3-phosphate + H+ + Phosphate | cytosol | - | EcSMS35_3352 | -
1-hexadecanoyl-sn-glycerol 3-phosphate O-acyltransferase (n-C16:0) | 1-hexadecanoyl-sn-glycerol 3-phosphate + Palmitoyl-ACP (n-C16:0ACP) → acyl carrier protein + 1,2-dihexadecanoyl-sn-glycerol 3-phosphate | cytosol | 2.3.1.51 | plsC | -
CDP-diacylglycerol synthetase (n-C16:0) | CTP + H+ + 1,2-dihexadecanoyl-sn-glycerol 3-phosphate → CDP-1,2-dihexadecanoylglycerol + Diphosphate | cytosol | 2.7.7.41 | cdsA1 | -
CDP-Diacylglycerol pyrophostatase (n-C16:0) | CDP-1,2-dihexadecanoylglycerol + H2O → CMP + 2 H+ + 1,2-dihexadecanoyl-sn-glycerol 3-phosphate | cytosol | 3.6.1.26 | cdh | -
Phosphatidate phosphatase (n-C16:0) | H2O + 1,2-dihexadecanoyl-sn-glycerol 3-phosphate → 1,2-Diacyl-sn-glycerol (dihexadecanoyl, n-C16:0) + Phosphate | cytosol | 3.1.3.4 | pgpB | -
diacylglycerol kinase (n-C16:0) | 1,2-Diacyl-sn-glycerol (dihexadecanoyl, n-C16:0) + ATP → ADP + H+ + 1,2-dihexadecanoyl-sn-glycerol 3-phosphate | cytosol | 2.7.1.107 | dgkA | -
Phosphatidylglycerol synthase (n-C16:0) | CDP-1,2-dihexadecanoylglycerol + Glycerol 3-phosphate → CMP + H+ + Phosphatidylglycerophosphate (dihexadecanoyl, n-C16:0) | cytosol | 2.7.8.5 | pgsA | -
phosphatidylglycerol phosphate phosphatase (n-C16:0) | H2O + Phosphatidylglycerophosphate (dihexadecanoyl, n-C16:0) → Phosphatidylglycerol (dihexadecanoyl, n-C16:0) + Phosphate | cytosol | 3.1.3.27 | pgpA or pgpB | -
Lysophospholipase L2 (acyltransferase, 2-acyl-glycerophosphoethanolamine, n-C16:0) | 2-Acyl-sn-glycero-3-phosphoethanolamine (n-C16:0) + Phosphatidylglycerol (dihexadecanoyl, n-C16:0) → acyl phosphatidylglycerol (n-C16:0) + sn-Glycero-3-phosphoethanolamine | cytosol | - | pldB | -
Lysophospholipase L2 (acyltransferase, 2-acyl-glycerophosphoglycerol, n-C16:0) | 2-Acyl-sn-glycero-3-phosphoglycerol (n-C16:0) + Phosphatidylglycerol (dihexadecanoyl, n-C16:0) → acyl phosphatidylglycerol (n-C16:0) + Glycerophosphoglycerol | cytosol | - | pldB | -
Phosphatidylserine syntase (n-C16:0) | CDP-1,2-dihexadecanoylglycerol + L-Serine → CMP + H+ + phosphatidylserine (dihexadecanoyl, n-C16:0) | cytosol | 2.7.8.8 | pssA | -
Phosphatidylserine decarboxylase (n-C16:0) | H+ + phosphatidylserine (dihexadecanoyl, n-C16:0) → CO2 + phosphatidylethanolamine (dihexadecanoyl, n-C16:0) | cytosol | 4.1.1.65 | psd | -
acyl-phosphate:glycerol-3-phosphate acyltransferase (C16:1) | Glycerol 3-phosphate + Hexadecanoyl-phosphate (n-C16:1) → 1-hexadec-9-enoyl-sn-glycerol 3-phosphate + H+ + Phosphate | cytosol | - | EcSMS35_3352 | -
1-hexadec-7-enoyl-sn-glycerol 3-phosphate O-acyltransferase (n-C16:1) | 1-hexadec-9-enoyl-sn-glycerol 3-phosphate + cis-hexadec-9-enoyl-[acyl-carrier protein] (n-C16:1) → acyl carrier protein + 1,2-dihexadec-9-enoyl-sn-glycerol 3-phosphate | cytosol | 2.3.1.51 | plsC | -
CDP-diacylglycerol synthetase (n-C16:1) | CTP + H+ + 1,2-dihexadec-9-enoyl-sn-glycerol 3-phosphate → CDP-1,2-dihexadec-9-enoylglycerol + Diphosphate | cytosol | 2.7.7.41 | cdsA1 | -
CDP-Diacylglycerol pyrophostatase (n-C16:1) | CDP-1,2-dihexadec-9-enoylglycerol + H2O → CMP + 2 H+ + 1,2-dihexadec-9-enoyl-sn-glycerol 3-phosphate | cytosol | 3.6.1.26 | cdh | -
Phosphatidate phosphatase (n-C16:1) | H2O + 1,2-dihexadec-9-enoyl-sn-glycerol 3-phosphate → 1,2-Diacyl-sn-glycerol (dihexadec-9-enoyl, n-C16:1) + Phosphate | cytosol | - | pgpB | -
diacylglycerol kinase (n-C16:1) | 1,2-Diacyl-sn-glycerol (dihexadec-9-enoyl, n-C16:1) + ATP → ADP + H+ + 1,2-dihexadec-9-enoyl-sn-glycerol 3-phosphate | cytosol | - | dgkA | -
Phosphatidylglycerol synthase (n-C16:1) | CDP-1,2-dihexadec-9-enoylglycerol + Glycerol 3-phosphate → CMP + H+ + Phosphatidylglycerophosphate (dihexadec-9-enoyl, n-C16:1) | cytosol | 2.7.8.5 | pgsA | -
phosphatidylglycerol phosphate phosphatase (n-C16:1) | H2O + Phosphatidylglycerophosphate (dihexadec-9-enoyl, n-C16:1) → Phosphatidylglycerol (dihexadec-9-enoyl, n-C16:1) + Phosphate | cytosol | 3.1.3.27 | pgpB or pgpA | -
cyclopropane fatty acid synthase (Phosphatidylglycerol, n-C16:0) | 2 S-Adenosyl-L-methionine + Phosphatidylglycerol (dihexadec-9-enoyl, n-C16:1) → 2 S-Adenosyl-L-homocysteine + cyclopropane phosphatidylglycerol (dihexadec-9,10-cyclo-anoyl, n-C16:0 cyclo) + 2 H+ | cytosol | 2.1.1.79 | cfa | -
Lysophospholipase L2 (acyltransferase, 2-acyl-glycerophosphoethanolamine, n-C16:1) | 2-Acyl-sn-glycero-3-phosphoethanolamine (n-C16:1) + Phosphatidylglycerol (dihexadec-9-enoyl, n-C16:1) → acyl phosphatidylglycerol (n-C16:1) + sn-Glycero-3-phosphoethanolamine | cytosol | - | pldB | -
Lysophospholipase L2 (acyltransferase, 2-acyl-glycerophosphoglycerol, n-C16:1) | 2-Acyl-sn-glycero-3-phosphoglycerol (n-C16:1) + Phosphatidylglycerol (dihexadec-9-enoyl, n-C16:1) → acyl phosphatidylglycerol (n-C16:1) + Glycerophosphoglycerol | cytosol | - | pldB | -
Phosphatidylserine syntase (n-C16:1) | CDP-1,2-dihexadec-9-enoylglycerol + L-Serine → CMP + H+ + phosphatidylserine (dihexadec-9-enoyl, n-C16:1) | cytosol | 2.7.8.8 | pssA | -
Phosphatidylserine decarboxylase (n-C16:1) | H+ + phosphatidylserine (dihexadec-9-enoyl, n-C16:1) → CO2 + phosphatidylethanolamine (dihexadec-9enoyl, n-C16:1) | cytosol | 4.1.1.65 | psd | -
cyclopropane fatty acid synthase (Phosphatidylethanolamine, n-C16:0) | 2 S-Adenosyl-L-methionine + phosphatidylethanolamine (dihexadec-9enoyl, n-C16:1) → 2 S-Adenosyl-L-homocysteine + cyclopropane phosphatidylethanolamine (dihexadec-9,10-cyclo-anoyl, n-C16:0 cyclo) + 2 H+ | cytosol | 2.1.1.79 | cfa | -
acyl-phosphate:glycerol-3-phosphate acyltransferase (C18:0) | Glycerol 3-phosphate + Octadecanoyl-phosphate (n-C18:0) → 1-octadecanoyl-sn-glycerol 3-phosphate + H+ + Phosphate | cytosol | - | EcSMS35_3352 | -
1-octadecanoyl-sn-glycerol 3-phosphate O-acyltransferase (n-C18:0) | 1-octadecanoyl-sn-glycerol 3-phosphate + Octadecanoyl-ACP (n-C18:0ACP) → acyl carrier protein + 1,2-dioctadecanoyl-sn-glycerol 3-phosphate | cytosol | 2.3.1.51 | plsC | -
CDP-diacylglycerol synthetase (n-C18:0) | CTP + H+ + 1,2-dioctadecanoyl-sn-glycerol 3-phosphate → CDP-1,2-dioctadecanoylglycerol + Diphosphate | cytosol | 2.7.7.41 | cdsA1 | -
CDP-Diacylglycerol pyrophostatase (n-C18:0) | CDP-1,2-dioctadecanoylglycerol + H2O → CMP + 2 H+ + 1,2-dioctadecanoyl-sn-glycerol 3-phosphate | cytosol | 3.6.1.26 | cdh | -
Phosphatidate phosphatase (n-C18:0) | H2O + 1,2-dioctadecanoyl-sn-glycerol 3-phosphate → 1,2-Diacyl-sn-glycerol (dioctadecanoyl, n-C18:0) + Phosphate | cytosol | - | pgpB | -
diacylglycerol kinase (n-C18:0) | 1,2-Diacyl-sn-glycerol (dioctadecanoyl, n-C18:0) + ATP → ADP + H+ + 1,2-dioctadecanoyl-sn-glycerol 3-phosphate | cytosol | - | dgkA | -
Phosphatidylglycerol synthase (n-C18:0) | CDP-1,2-dioctadecanoylglycerol + Glycerol 3-phosphate → CMP + H+ + Phosphatidylglycerophosphate (dioctadecanoyl, n-C18:0) | cytosol | 2.7.8.5 | pgsA | -
phosphatidylglycerol phosphate phosphatase (n-C18:0) | H2O + Phosphatidylglycerophosphate (dioctadecanoyl, n-C18:0) → Phosphatidylglycerol (dioctadecanoyl, n-C18:0) + Phosphate | cytosol | 3.1.3.27 | pgpA or pgpB | -
Lysophospholipase L2 (acyltransferase, 2-acyl-glycerophosphoethanolamine, n-C18:0) | 2-Acyl-sn-glycero-3-phosphoethanolamine (n-C18:0) + Phosphatidylglycerol (dioctadecanoyl, n-C18:0) → acyl phosphatidylglycerol (n-C18:0) + sn-Glycero-3-phosphoethanolamine | cytosol | - | pldB | -
Lysophospholipase L2 (acyltransferase, 2-acyl-glycerophosphoglycerol, n-C18:0) | 2-Acyl-sn-glycero-3-phosphoglycerol (n-C18:0) + Phosphatidylglycerol (dioctadecanoyl, n-C18:0) → acyl phosphatidylglycerol (n-C18:0) + Glycerophosphoglycerol | cytosol | - | pldB | -
Phosphatidylserine syntase (n-C18:0) | CDP-1,2-dioctadecanoylglycerol + L-Serine → CMP + H+ + phosphatidylserine (dioctadecanoyl, n-C18:0) | cytosol | 2.7.8.8 | pssA | -
Phosphatidylserine decarboxylase (n-C18:0) | H+ + phosphatidylserine (dioctadecanoyl, n-C18:0) → CO2 + phosphatidylethanolamine (dioctadecanoyl, n-C18:0) | cytosol | 4.1.1.65 | psd | -
acyl-phosphate:glycerol-3-phosphate acyltransferase (C18:1) | Glycerol 3-phosphate + Octadecanoyl-phosphate (n-C18:1) → 1-octadec-11-enoyl-sn-glycerol 3-phosphate + H+ + Phosphate | cytosol | - | EcSMS35_3352 | -
1-octadec-7-enoyl-sn-glycerol 3-phosphate O-acyltransferase (n-C18:1) | 1-octadec-11-enoyl-sn-glycerol 3-phosphate + cis-octadec-11-enoyl-[acyl-carrier protein] (n-C18:1) → acyl carrier protein + 1,2-dioctadec-11-enoyl-sn-glycerol 3-phosphate | cytosol | 2.3.1.51 | plsC | -
CDP-diacylglycerol synthetase (n-C18:1) | CTP + H+ + 1,2-dioctadec-11-enoyl-sn-glycerol 3-phosphate → CDP-1,2-dioctadec-11-enoylglycerol + Diphosphate | cytosol | 2.7.7.41 | cdsA1 | -
CDP-Diacylglycerol pyrophostatase (n-C18:1) | CDP-1,2-dioctadec-11-enoylglycerol + H2O → CMP + 2 H+ + 1,2-dioctadec-11-enoyl-sn-glycerol 3-phosphate | cytosol | 3.6.1.26 | cdh | -
Phosphatidate phosphatase (n-C18:1) | H2O + 1,2-dioctadec-11-enoyl-sn-glycerol 3-phosphate → 1,2-Diacyl-sn-glycerol (dioctadec-11-enoyl, n-C18:1) + Phosphate | cytosol | - | pgpB | -
diacylglycerol kinase (n-C18:1) | 1,2-Diacyl-sn-glycerol (dioctadec-11-enoyl, n-C18:1) + ATP → ADP + H+ + 1,2-dioctadec-11-enoyl-sn-glycerol 3-phosphate | cytosol | - | dgkA | -
Phosphatidylglycerol synthase (n-C18:1) | CDP-1,2-dioctadec-11-enoylglycerol + Glycerol 3-phosphate → CMP + H+ + Phosphatidylglycerophosphate (dioctadec-11-enoyl, n-C18:1) | cytosol | 2.7.8.5 | pgsA | -
phosphatidylglycerol phosphate phosphatase (n-C18:1) | H2O + Phosphatidylglycerophosphate (dioctadec-11-enoyl, n-C18:1) → Phosphatidylglycerol (dioctadec-11-enoyl, n-C18:1) + Phosphate | cytosol | 3.1.3.27 | pgpB or pgpA | -
cyclopropane fatty acid synthase (Phosphatidylglycerol, n-C18:0) | 2 S-Adenosyl-L-methionine + Phosphatidylglycerol (dioctadec-11-enoyl, n-C18:1) → 2 S-Adenosyl-L-homocysteine + cyclopropane phosphatidylglycerol (dioctadec-11,12-cyclo-anoyl, n-C18:0 cyclo) + 2 H+ | cytosol | 2.1.1.79 | cfa | -
Lysophospholipase L2 (acyltransferase, 2-acyl-glycerophosphoethanolamine, n-C18:1) | 2-Acyl-sn-glycero-3-phosphoethanolamine (n-C18:1) + Phosphatidylglycerol (dioctadec-11-enoyl, n-C18:1) → acyl phosphatidylglycerol (n-C18:1) + sn-Glycero-3-phosphoethanolamine | cytosol | - | pldB | -
Lysophospholipase L2 (acyltransferase, 2-acyl-glycerophosphoglycerol, n-C18:1) | 2-Acyl-sn-glycero-3-phosphoglycerol (n-C18:1) + Phosphatidylglycerol (dioctadec-11-enoyl, n-C18:1) → acyl phosphatidylglycerol (n-C18:1) + Glycerophosphoglycerol | cytosol | - | pldB | -
Phosphatidylserine syntase (n-C18:1) | CDP-1,2-dioctadec-11-enoylglycerol + L-Serine → CMP + H+ + phosphatidylserine (dioctadec-11-enoyl, n-C18:1) | cytosol | 2.7.8.8 | pssA | -
Phosphatidylserine decarboxylase (n-C18:1) | H+ + phosphatidylserine (dioctadec-11-enoyl, n-C18:1) → CO2 + phosphatidylethanolamine (dioctadec-11-enoyl, n-C18:1) | cytosol | 4.1.1.65 | psd | -
cyclopropane fatty acid synthase (Phosphatidylethanolamine, n-C18:0) | 2 S-Adenosyl-L-methionine + phosphatidylethanolamine (dioctadec-11-enoyl, n-C18:1) → 2 S-Adenosyl-L-homocysteine + cyclopropane phosphatidylethanolamine (dioctadec-11,12-cyclo-anoyl, n-C18:0 cyclo) + 2 H+ | cytosol | 2.1.1.79 | cfa | -
glycerol-3-phosphate acyltransferase (C12:0) | Dodecanoyl-ACP (n-C12:0ACP) + Glycerol 3-phosphate → 1-dodecanoyl-sn-glycerol 3-phosphate + acyl carrier protein | cytosol | 2.3.1.15 | acpP and plsB | -
glycerol-3-phosphate acyltransferase (C14:0) | Glycerol 3-phosphate + Myristoyl-ACP (n-C14:0ACP) → 1-tetradecanoyl-sn-glycerol 3-phosphate + acyl carrier protein | cytosol | 2.3.1.15 | acpP and plsB | -
glycerol-3-phosphate acyltransferase (C14:1) | Glycerol 3-phosphate + cis-tetradec-7-enoyl-[acyl-carrier protein] (n-C14:1) → 1-tetradec-7-enoyl-sn-glycerol 3-phosphate + acyl carrier protein | cytosol | 2.3.1.15 | acpP and plsB | -
glycerol-3-phosphate acyltransferase (C16:0) | Glycerol 3-phosphate + Palmitoyl-ACP (n-C16:0ACP) → 1-hexadecanoyl-sn-glycerol 3-phosphate + acyl carrier protein | cytosol | 2.3.1.15 | acpP and plsB | -
glycerol-3-phosphate acyltransferase (C16:1) | Glycerol 3-phosphate + cis-hexadec-9-enoyl-[acyl-carrier protein] (n-C16:1) → 1-hexadec-9-enoyl-sn-glycerol 3-phosphate + acyl carrier protein | cytosol | 2.3.1.15 | acpP and plsB | -
glycerol-3-phosphate acyltransferase (C18:0) | Glycerol 3-phosphate + Octadecanoyl-ACP (n-C18:0ACP) → 1-octadecanoyl-sn-glycerol 3-phosphate + acyl carrier protein | cytosol | 2.3.1.15 | acpP and plsB | -
glycerol-3-phosphate acyltransferase (C18:1) | Glycerol 3-phosphate + cis-octadec-11-enoyl-[acyl-carrier protein] (n-C18:1) → 1-octadec-11-enoyl-sn-glycerol 3-phosphate + acyl carrier protein | cytosol | 2.3.1.15 | acpP and plsB | -
Phosphatidylserine syntase (n-C14:0) | CDP-1,2-ditetradecanoylglycerol + L-Serine → CMP + H+ + phosphatidylserine (ditetradecanoyl, n-C14:0) | cytosol | - | pssA | -
Phosphatidylserine decarboxylase (n-C14:0) | H+ + phosphatidylserine (ditetradecanoyl, n-C14:0) → CO2 + phosphatidylethanolamine (ditetradecanoyl, n-C14:0) | cytosol | - | psd | -
Lysophospholipase L2 (acyltransferase, 2-acyl-glycerophosphoglycerol, n-C12:0) | 2-Acyl-sn-glycero-3-phosphoglycerol (n-C12:0) + Phosphatidylglycerol (didodecanoyl, n-C12:0) → acyl phosphatidylglycerol (n-C12:0) + Glycerophosphoglycerol | cytosol | - | pldB | -
Phosphatidylserine syntase (n-C12:0) | CDP-1,2-didodecanoylglycerol + L-Serine → CMP + H+ + phosphatidylserine (didodecanoyl, n-C12:0) | cytosol | 2.7.8.8 | pssA | -
Phosphatidylserine decarboxylase (n-C12:0) | H+ + phosphatidylserine (didodecanoyl, n-C12:0) → CO2 + phosphatidylethanolamine (didodecanoyl, n-C12:0) | cytosol | 4.1.1.65 | psd | -
acylphosphatase (C12:0) | Dodecanoly-phosphate (n-C12:0) + H2O → Dodecanoate (n-C12:0) + 2 H+ + Phosphate | cytosol | - | EcSMS35_2149 | -
2-acyl-glycerophospho-ethanolamine acyltransferase (n-C12:0) | 2-Acyl-sn-glycero-3-phosphoethanolamine (n-C12:0) + ATP + Dodecanoate (n-C12:0) → AMP + phosphatidylethanolamine (didodecanoyl, n-C12:0) + Diphosphate | cytosol | - | aas | -
2-acyl-glycerophospho-glycerol acyltransferase (n-C12:0) | 2-Acyl-sn-glycero-3-phosphoglycerol (n-C12:0) + ATP + Dodecanoate (n-C12:0) → AMP + Phosphatidylglycerol (didodecanoyl, n-C12:0) + Diphosphate | cytosol | - | aas | -
acyl-(acyl carrier protein):phosphate acyltransferase (C14:0) | H+ + Myristoyl-ACP (n-C14:0ACP) + Phosphate → acyl carrier protein + Tetradecanoyl-phosphate (n-C14:0) | cytosol | - | acpP and plsX | -
acylphosphatase (C14:0) | H2O + Tetradecanoyl-phosphate (n-C14:0) → 2 H+ + Phosphate + tetradecanoate (n-C14:0) | cytosol | - | EcSMS35_2149 | -
2-acyl-glycerophospho-ethanolamine acyltransferase (n-C14:0) | 2-Acyl-sn-glycero-3-phosphoethanolamine (n-C14:0) + ATP + tetradecanoate (n-C14:0) → AMP + phosphatidylethanolamine (ditetradecanoyl, n-C14:0) + Diphosphate | cytosol | - | aas | -
2-acyl-glycerophospho-glycerol acyltransferase (n-C14:0) | 2-Acyl-sn-glycero-3-phosphoglycerol (n-C14:0) + ATP + tetradecanoate (n-C14:0) → AMP + Phosphatidylglycerol (ditetradecanoyl, n-C14:0) + Diphosphate | cytosol | - | aas | -
acyl-(acyl carrier protein):phosphate acyltransferase (C14:1) | H+ + Phosphate + cis-tetradec-7-enoyl-[acyl-carrier protein] (n-C14:1) → acyl carrier protein + Tetradecanoyl-phosphate (n-C14:1) | cytosol | - | acpP and plsX | -
acylphosphatase (C14:1) | H2O + Tetradecanoyl-phosphate (n-C14:1) → 2 H+ + Phosphate + tetradecenoate (n-C14:1) | cytosol | - | EcSMS35_2149 | -
2-acyl-glycerophospho-ethanolamine acyltransferase (n-C14:1) | 2-Acyl-sn-glycero-3-phosphoethanolamine (n-C14:1) + ATP + tetradecenoate (n-C14:1) → AMP + phosphatidylethanolamine (ditetradec-7-enoyl, n-C14:1) + Diphosphate | cytosol | - | aas | -
2-acyl-glycerophospho-glycerol acyltransferase (n-C14:1) | 2-Acyl-sn-glycero-3-phosphoglycerol (n-C14:1) + ATP + tetradecenoate (n-C14:1) → AMP + Phosphatidylglycerol (ditetradec-7-enoyl, n-C14:1) + Diphosphate | cytosol | - | aas | -
acyl-(acyl carrier protein):phosphate acyltransferase (C16:0) | H+ + Palmitoyl-ACP (n-C16:0ACP) + Phosphate → acyl carrier protein + Hexadecanoyl-phosphate (n-C16:0) | cytosol | - | acpP and plsX | -
acylphosphatase (C16:0) | H2O + Hexadecanoyl-phosphate (n-C16:0) → 2 H+ + Hexadecanoate (n-C16:0) + Phosphate | cytosol | - | EcSMS35_2149 | -
2-acyl-glycerophospho-ethanolamine acyltransferase (n-C16:0) | 2-Acyl-sn-glycero-3-phosphoethanolamine (n-C16:0) + ATP + Hexadecanoate (n-C16:0) → AMP + phosphatidylethanolamine (dihexadecanoyl, n-C16:0) + Diphosphate | cytosol | 2.3.1.40 | aas | -
2-acyl-glycerophospho-glycerol acyltransferase (n-C16:0) | 2-Acyl-sn-glycero-3-phosphoglycerol (n-C16:0) + ATP + Hexadecanoate (n-C16:0) → AMP + Phosphatidylglycerol (dihexadecanoyl, n-C16:0) + Diphosphate | cytosol | - | aas | -
acyl-(acyl carrier protein):phosphate acyltransferase (C16:1) | H+ + cis-hexadec-9-enoyl-[acyl-carrier protein] (n-C16:1) + Phosphate → acyl carrier protein + Hexadecanoyl-phosphate (n-C16:1) | cytosol | - | acpP and plsX | -
acylphosphatase (C16:1) | H2O + Hexadecanoyl-phosphate (n-C16:1) → 2 H+ + Hexadecenoate (n-C16:1) + Phosphate | cytosol | - | EcSMS35_2149 | -
2-acyl-glycerophospho-ethanolamine acyltransferase (n-C16:1) | 2-Acyl-sn-glycero-3-phosphoethanolamine (n-C16:1) + ATP + Hexadecenoate (n-C16:1) → AMP + phosphatidylethanolamine (dihexadec-9enoyl, n-C16:1) + Diphosphate | cytosol | - | aas | -
2-acyl-glycerophospho-glycerol acyltransferase (n-C16:1) | 2-Acyl-sn-glycero-3-phosphoglycerol (n-C16:1) + ATP + Hexadecenoate (n-C16:1) → AMP + Phosphatidylglycerol (dihexadec-9-enoyl, n-C16:1) + Diphosphate | cytosol | - | aas | -
acyl-(acyl carrier protein):phosphate acyltransferase (C18:0) | H+ + Octadecanoyl-ACP (n-C18:0ACP) + Phosphate → acyl carrier protein + Octadecanoyl-phosphate (n-C18:0) | cytosol | - | acpP and plsX | -
acylphosphatase (C18:0) | H2O + Octadecanoyl-phosphate (n-C18:0) → 2 H+ + octadecanoate (n-C18:0) + Phosphate | cytosol | - | EcSMS35_2149 | -
2-acyl-glycerophospho-ethanolamine acyltransferase (n-C18:0) | 2-Acyl-sn-glycero-3-phosphoethanolamine (n-C18:0) + ATP + octadecanoate (n-C18:0) → AMP + phosphatidylethanolamine (dioctadecanoyl, n-C18:0) + Diphosphate | cytosol | 2.3.1.40 | aas | -
2-acyl-glycerophospho-glycerol acyltransferase (n-C18:0) | 2-Acyl-sn-glycero-3-phosphoglycerol (n-C18:0) + ATP + octadecanoate (n-C18:0) → AMP + Phosphatidylglycerol (dioctadecanoyl, n-C18:0) + Diphosphate | cytosol | - | aas | -
acyl-(acyl carrier protein):phosphate acyltransferase (C18:1) | H+ + cis-octadec-11-enoyl-[acyl-carrier protein] (n-C18:1) + Phosphate → acyl carrier protein + Octadecanoyl-phosphate (n-C18:1) | cytosol | - | acpP and plsX | -
acylphosphatase (C18:1) | H2O + Octadecanoyl-phosphate (n-C18:1) → 2 H+ + octadecenoate (n-C18:1) + Phosphate | cytosol | - | EcSMS35_2149 | -
2-acyl-glycerophospho-ethanolamine acyltransferase (n-C18:1) | 2-Acyl-sn-glycero-3-phosphoethanolamine (n-C18:1) + ATP + octadecenoate (n-C18:1) → AMP + phosphatidylethanolamine (dioctadec-11-enoyl, n-C18:1) + Diphosphate | cytosol | - | aas | -
2-acyl-glycerophospho-glycerol acyltransferase (n-C18:1) | 2-Acyl-sn-glycero-3-phosphoglycerol (n-C18:1) + ATP + octadecenoate (n-C18:1) → AMP + Phosphatidylglycerol (dioctadec-11-enoyl, n-C18:1) + Diphosphate | cytosol | - | aas | -